One subsystem of E. coli iJR904 (bioasp/meneco-pp), a genome-scale metabolic model of an organism or community that the file does not name: 11 reactions.
The model file names no subsystems; reactions are grouped by the subsystem or pathway that their identifiers have in BiGG, VMH, KEGG or MetaCyc, so a group may be only a fragment of its pathway.

1. Fumarase, EC 4.2.1.2
   Fumarate + H2O ⇌ mal-L  (cytosol)

2. Malate dehydrogenase, EC 1.1.1.299, 1.1.1.37
   mal-L + NAD+ ⇌ H+ + Oxaloacetate + NADH  (cytosol)

3. Citrate synthase, EC 2.3.3.1, 2.3.3.16, 2.3.3.3
   Acetyl-CoA + H2O + Oxaloacetate → H+ + Citrate + CoA  (cytosol)

4. Aconitase (half-reaction A, Citrate hydro-lyase), EC 4.2.1.3
   Citrate ⇌ H2O + acon-C  (cytosol)

5. Aconitase (half-reaction B, Isocitrate hydro-lyase), EC 4.2.1.3
   acon-C + H2O ⇌ Isocitrate  (cytosol)

6. Isocitrate dehydrogenase (NADP), EC 1.1.1.42
   Isocitrate + NADP+ ⇌ CO2 + 2-Oxoglutarate + NADPH  (cytosol)

7. 2-Oxogluterate dehydrogenase, EC 1.2.1.52, 1.2.4.2, 1.8.1.4
   2-Oxoglutarate + CoA + NAD+ → CO2 + Succinyl-CoA + NADH  (cytosol)

8. Succinyl-CoA synthetase (ADP-forming), EC 6.2.1.5
   ATP C10H12N5O13P3 + CoA + Succinate ⇌ ADP C10H12N5O10P2 + Succinyl-CoA + Phosphate  (cytosol)

9. Malate dehydrogenase (ubiquinone 8 as acceptor)
   mal-L + Ubiquinone-8 → Ubiquinol-8 + Oxaloacetate  (cytosol)

10. Malate dehydrogenase (menaquinone 8 as acceptor)
   mal-L + Menaquinone 8 → Menaquinol 8 + Oxaloacetate  (cytosol)

11. Fumarate reductase
   Fumarate + Menaquinol 8 → Succinate + Menaquinone 8  (cytosol)

Subsystem: Citric Acid Cycle